One subsystem of CoolingWater_MM_SEED_model (rprops/Ramlibacter--CW), a genome-scale metabolic model of an organism or community that the file does not name: 4 reactions and 2 genes.
The model file names no subsystems; reactions are grouped by the subsystem or pathway that their identifiers have in BiGG, VMH, KEGG or MetaCyc, so a group may be only a fragment of its pathway.

- ATP + DMAPP ⇌ PPi + H+ + Isopentenyl-ATP in the cytosol_1. 2 Isopentenyl diphosphate ATP delta2 isopentenyltransferase c1 (EC 2.5.1.-, 2.5.1.112), encoded by Ga0182881_109122.
- ADP + DMAPP ⇌ PPi + H+ + Isopentenyl-ADP in the cytosol_1. 2 Isopentenyl diphosphate ADP delta2 isopentenyltransferase c1 (EC 2.5.1.-, 2.5.1.112), encoded by Ga0182881_109122.
- ATP + DMAPP ⇌ PPi + H+ + Isopentenyl-ATP in the cytosol_3. 2 Isopentenyl diphosphate ATP delta2 isopentenyltransferase c3 (EC 2.5.1.-, 2.5.1.112), encoded by Ga0182879_101226.
- ADP + DMAPP ⇌ PPi + H+ + Isopentenyl-ADP in the cytosol_3. 2 Isopentenyl diphosphate ADP delta2 isopentenyltransferase c3 (EC 2.5.1.-, 2.5.1.112), encoded by Ga0182879_101226.

Subsystem: Zeatin biosynthesis